Organism: Bos taurus
Category: Metabolic
Propagated by homology from PW020656

Description
A triglyceride (TG, triacylglycerol, TAG, or triacylglyceride) is an ester derived from glycerol and three fatty acids. Triglycerides are the main constituents of body fat in humans and other animals, as well as vegetable fat. They are also present in the blood to enable the bidirectional transference of adipose fat and blood glucose from the liver, and are a major component of human skin oils. (Wikipedia) De novo biosynthesis of triglycerides is also known as the phosphatidic acid pathway, and it is mainly associated with the liver and adipose tissue. All membrane-localized enzymes are coloured dark green in the image. First, dihydroxyacetone phosphate (or glycerone phosphate) from glycolysis is used by the cytosolic enzyme glycerol-3-phosphate dehydrogenase [NAD(+)] to synthesize sn-glycerol 3-phosphate. Second, the mitochondrial outer membrane enzyme glycerol-3-phosphate acyltransferase esterifies an acyl-group to the sn-1 position of sn-glycerol 3-phosphate to form 1-acyl-sn-glycerol 3-phosphate (lysophosphatidic acid or LPA). The next three steps are localized to the endoplasmic reticulum membrane. The enzyme 1-acyl-sn-glycerol-3-phosphate acyltransferase converts LPA into phosphatidic acid (1,2-diacyl-sn-glycerol 3-phosphate) by esterifying an acyl-group to the sn-2 position of the glycerol backbone. Next, magnesium-dependent phosphatidate phosphatase catalyzes the conversion of phosphatidic acid into diacylglycerol. Last, the enzyme diacylglycerol O-acyltransferase synthesizes triacylglycerol from diacylglycerol and a fatty acyl-CoA.

Reactions among these elements
1. Dihydroxyacetone phosphate + NADH => Glycerol 3-phosphate + NAD; enzyme: Glycerol-3-phosphate dehydrogenase [NAD(+)], cytoplasmic (GPD1)
2. Docosanoyl-CoA + Glycerol 3-phosphate => Coenzyme A + LysoPA(22:0/0:0); enzyme: Glycerol-3-phosphate acyltransferase (GNPAT)
3. LysoPA(22:0/0:0) + Erucoyl-CoA => Coenzyme A + PA(22:0/22:1(13Z)); enzyme: 1-Acyl-sn-glycerol-3-phosphate acyltransferase (AGPAT1)
4. PA(22:0/22:1(13Z)) + Water => DG(22:0/22:1(13Z)/0:0) + Phosphate; enzyme: Phosphatidate phosphatase
5. DG(22:0/22:1(13Z)/0:0) + Stearidonoyl-CoA => TG(22:0/22:1(13Z)/18:4(6Z,9Z,12Z,15Z)) + Coenzyme A; enzyme: Diacylglycerol O-acyltransferase

Proteins
Glycerol-3-phosphate dehydrogenase [NAD(+)], cytoplasmic (GPD1, Q5EA88)

Metabolites
Coenzyme A; DG(22:0/22:1(13Z)/0:0); Dihydroxyacetone phosphate; Docosanoyl-CoA; Erucoyl-CoA; Glycerol 3-phosphate; Hydrogen Ion; LysoPA(22:0/0:0); NAD; NADH; PA(22:0/22:1(13Z)); Phosphate; Stearidonoyl-CoA; TG(22:0/22:1(13Z)/18:4(6Z,9Z,12Z,15Z)); Water

Pathway: De Novo Triacylglycerol Biosynthesis TG(22:0/22:1(13Z)/18:4(6Z,9Z,12Z,15Z)) (PW155006)